Transport, periplasmatic in Salmonella enterica subsp enterica serovar Agona str 35 H 08 (part 1 of 2)
Subsystem of AGORA2 Salmonella enterica subsp enterica serovar Agona str 35 H 08, a genome-scale metabolic model of Salmonella enterica subsp enterica serovar Agona str 35 H 08, version 2.01. It holds 434 reactions.

reaction | equation | compartment | EC | gene rule | PMID
(S)-propane-1,2-diol diffusion extracellular to periplasm | (S)-propane-1,2-diol [extracellular space] ⇌ (S)-propane-1,2-diol [periplasm] | several | - | - | -
S-Propane-1,2-diol facilitated transport, periplasmatic | (S)-propane-1,2-diol [periplasm] ⇌ (S)-propane-1,2-diol [cytosol] | several | - | - | -
1,5-Diaminopentane diffusion extracellular to periplasm | 1,5-Diaminopentane [extracellular space] ⇌ 1,5-Diaminopentane [periplasm] | several | - | - | -
Lysine/Cadaverine antiporter, periplasmatic | 1,5-Diaminopentane [cytosol] + H+ [periplasm] + L-lysine [periplasm] ⇌ 1,5-Diaminopentane [periplasm] + H+ [cytosol] + L-lysine [cytosol] | several | - | - | -
L-lysine reversible transport via proton symport, periplasmatic | H+ [periplasm] + L-lysine [periplasm] ⇌ H+ [cytosol] + L-lysine [cytosol] | several | - | - | -
L-lysine transport out via proton antiport (cytoplasm to extracellular), periplasmatic | H+ [periplasm] + L-lysine [cytosol] → H+ [cytosol] + L-lysine [periplasm] | several | - | - | -
L-lysine diffusion extracellular to periplasm | L-lysine [extracellular space] ⇌ L-lysine [periplasm] | several | - | - | -
1,5-Diaminopentane (cadaverine) export, periplasmatic | 1,5-Diaminopentane [cytosol] → 1,5-Diaminopentane [periplasm] | several | - | - | -
2-Dehydro-3-deoxy-D-gluconate diffusion extracellular to periplasm | 2-Dehydro-3-deoxy-D-gluconate [extracellular space] ⇌ 2-Dehydro-3-deoxy-D-gluconate [periplasm] | several | - | - | -
2-dehydro-3-deoxy-D-gluconate transport via proton symport, reversible, periplasmatic | 2-Dehydro-3-deoxy-D-gluconate [periplasm] + H+ [periplasm] ⇌ 2-Dehydro-3-deoxy-D-gluconate [cytosol] + H+ [cytosol] | several | - | - | -
2-Demethylmenaquinone 8 diffusion extracellular to periplasm | 2-Demethylmenaquinone 8 [extracellular space] ⇌ 2-Demethylmenaquinone 8 [periplasm] | several | - | - | -
2-Demethylmenaquinone 8 uptake via ABC transporter, periplasmatic | 2-Demethylmenaquinone 8 [periplasm] + ATP [cytosol] + H2O [cytosol] → 2-Demethylmenaquinone 8 [cytosol] + ADP [cytosol] + H+ [cytosol] + phosphate [cytosol] | several | - | - | -
(3,4-dihydroxyphenyl)acetate diffusion extracellular to periplasm | (3,4-dihydroxyphenyl)acetate [extracellular space] ⇌ (3,4-dihydroxyphenyl)acetate [periplasm] | several | - | - | -
(3,4-dihydroxyphenyl)acetate transport in via proton symport reversible, periplasmatic | (3,4-dihydroxyphenyl)acetate [periplasm] + H+ [periplasm] ⇌ (3,4-dihydroxyphenyl)acetate [cytosol] + H+ [cytosol] | several | - | - | -
L-dopa diffusion extracellular to periplasm | L-dopa [extracellular space] ⇌ L-dopa [periplasm] | several | - | - | -
L-Dopa/Dopamine antiport, periplasmatic | L-dopa [periplasm] + Dopamine [cytosol] ⇌ L-dopa [cytosol] + Dopamine [periplasm] | several | - | - | -
Dopamine diffusion extracellular to periplasm | Dopamine [extracellular space] ⇌ Dopamine [periplasm] | several | - | - | -
3-Hydroxyphenylacetate diffusion extracellular to periplasm | 3-Hydroxyphenylacetate [extracellular space] ⇌ 3-Hydroxyphenylacetate [periplasm] | several | - | - | -
3-Hydroxyphenylacetate transport in via proton symport reversible, periplasmatic | 3-Hydroxyphenylacetate [periplasm] + H+ [periplasm] ⇌ 3-Hydroxyphenylacetate [cytosol] + H+ [cytosol] | several | - | - | -
4-Aminobutanoate diffusion extracellular to periplasm | 4-Aminobutanoate [extracellular space] ⇌ 4-Aminobutanoate [periplasm] | several | - | - | -
Transport of 4-Aminobutyrate  via Proton Symport, Reversible, periplasmatic | 4-Aminobutanoate [periplasm] + H+ [periplasm] ⇌ 4-Aminobutanoate [cytosol] + H+ [cytosol] | several | - | - | -
5-aminosalicylic acid (Mesalamine) diffusion extracellular to periplasm | 5-Aminosalicylic Acid (Mesalamine) [extracellular space] ⇌ 5-Aminosalicylic Acid (Mesalamine) [periplasm] | several | - | - | -
5-aminosalicylic acid permease, periplasmatic | 5-Aminosalicylic Acid (Mesalamine) [periplasm] ⇌ 5-Aminosalicylic Acid (Mesalamine) [cytosol] | several | - | - | -
5-Fluorouracil diffusion extracellular to periplasm | 5-Fluorouracil [extracellular space] ⇌ 5-Fluorouracil [periplasm] | several | - | - | -
5-Fluorouracil transport via Faciliated Diffusion, periplasmatic | 5-Fluorouracil [periplasm] ⇌ 5-Fluorouracil [cytosol] | several | - | - | -
7-Aminoclonazepam diffusion extracellular to periplasm | 7-Aminoclonazepam [extracellular space] ⇌ 7-Aminoclonazepam [periplasm] | several | - | - | -
N-Acetyl-5-Aminosalicylic Acid permease, periplasmatic | N-Acetyl-5-Aminosalicylic Acid [cytosol] ⇌ N-Acetyl-5-Aminosalicylic Acid [periplasm] | several | - | - | -
N-Acetyl-5-Aminosalicylic Acid diffusion extracellular to periplasm | N-Acetyl-5-Aminosalicylic Acid [extracellular space] ⇌ N-Acetyl-5-Aminosalicylic Acid [periplasm] | several | - | - | -
acetaldehyde diffusion extracellular to periplasm | Acetaldehyde [extracellular space] ⇌ Acetaldehyde [periplasm] | several | - | - | -
Acetaldehyde Reversible Transport, periplasmatic | Acetaldehyde [periplasm] ⇌ Acetaldehyde [cytosol] | several | - | - | -
N-acetyl-D-glucosamine diffusion extracellular to periplasm | N-acetyl-D-glucosamine [extracellular space] ⇌ N-acetyl-D-glucosamine [periplasm] | several | - | - | -
N-acetylglucosamine transport via proton symport irreversible, periplasmatic | N-acetyl-D-glucosamine [periplasm] + H+ [periplasm] → N-acetyl-D-glucosamine [cytosol] + H+ [cytosol] | several | - | - | -
N-Acetyl-D-glucosamine transport via PEP:Pyr PTS, periplasmatic | N-acetyl-D-glucosamine [periplasm] + Phosphoenolpyruvate [cytosol] → N-acetyl-D-glucosamine 6-phosphate(2-) [cytosol] + Pyruvate [cytosol] | several | - | - | -
Transport of Pyruvate Reversible via Proton Symport, periplasmatic | H+ [periplasm] + Pyruvate [periplasm] ⇌ H+ [cytosol] + Pyruvate [cytosol] | several | - | - | -
N-Acetylisoniazid permease, periplasmatic | N-Acetylisoniazid [cytosol] ⇌ N-Acetylisoniazid [periplasm] | several | - | - | -
N-Acetylisoniazid diffusion extracellular to periplasm | N-Acetylisoniazid [extracellular space] ⇌ N-Acetylisoniazid [periplasm] | several | - | - | -
N-acetylneuraminate diffusion extracellular to periplasm | N-acetylneuraminate [extracellular space] ⇌ N-acetylneuraminate [periplasm] | several | - | - | -
N-acetylneuraminic acid uptake via ABC transporter, periplasmatic | N-acetylneuraminate [periplasm] + ATP [cytosol] + H2O [cytosol] → N-acetylneuraminate [cytosol] + ADP [cytosol] + H+ [cytosol] + phosphate [cytosol] | several | - | - | -
acetate diffusion extracellular to periplasm | Acetate [extracellular space] ⇌ Acetate [periplasm] | several | - | - | -
acetate transporter, periplasmatic | Acetate [periplasm] ⇌ Acetate [cytosol] | several | - | - | -
Adenine diffusion extracellular to periplasm | Adenine [extracellular space] ⇌ Adenine [periplasm] | several | - | - | -
Adenosine diffusion extracellular to periplasm | Adenosine [extracellular space] ⇌ Adenosine [periplasm] | several | - | - | -
Adenosine Transport Cnt3, periplasmatic | Adenosine [periplasm] + H+ [periplasm] ⇌ Adenosine [cytosol] + H+ [cytosol] | several | - | - | -
Adenosylcobalamin diffusion extracellular to periplasm | Adenosylcobalamin [extracellular space] ⇌ Adenosylcobalamin [periplasm] | several | - | - | -
2-Oxoglutarate diffusion extracellular to periplasm | 2-Oxoglutarate [extracellular space] ⇌ 2-Oxoglutarate [periplasm] | several | - | - | -
2-oxoglutarate reversible transport via symport, periplasmatic | 2-Oxoglutarate [periplasm] + H+ [periplasm] ⇌ 2-Oxoglutarate [cytosol] + H+ [cytosol] | several | - | - | -
L-alanyl-L-aspartate diffusion extracellular to periplasm | L-alanyl-L-aspartate [extracellular space] ⇌ L-alanyl-L-aspartate [periplasm] | several | - | - | -
L-alanyl-L-aspartate transport via ABC system, periplasmatic | L-alanyl-L-aspartate [periplasm] + ATP [cytosol] + H2O [cytosol] → ADP [cytosol] + L-alanyl-L-aspartate [cytosol] + H+ [cytosol] + phosphate [cytosol] | several | - | - | -
L-alanyl-L-glutamine diffusion extracellular to periplasm | L-alanyl-L-glutamine [extracellular space] ⇌ L-alanyl-L-glutamine [periplasm] | several | - | - | -
L-alanyl-L-glutamine transport via ABC system, periplasmatic | L-alanyl-L-glutamine [periplasm] + ATP [cytosol] + H2O [cytosol] → ADP [cytosol] + L-alanyl-L-glutamine [cytosol] + H+ [cytosol] + phosphate [cytosol] | several | - | - | -
L-alanyl-L-glutamate diffusion extracellular to periplasm | L-alanyl-L-glutamate [extracellular space] ⇌ L-alanyl-L-glutamate [periplasm] | several | - | - | -
L-alanyl-L-glutamate transport via ABC system, periplasmatic | L-alanyl-L-glutamate [periplasm] + ATP [cytosol] + H2O [cytosol] → ADP [cytosol] + L-alanyl-L-glutamate [cytosol] + H+ [cytosol] + phosphate [cytosol] | several | - | - | -
L-alanylglycine diffusion extracellular to periplasm | L-alanylglycine [extracellular space] ⇌ L-alanylglycine [periplasm] | several | - | - | -
L-alanylglycine transport via ABC system, periplasmatic | L-alanylglycine [periplasm] + ATP [cytosol] + H2O [cytosol] → ADP [cytosol] + L-alanylglycine [cytosol] + H+ [cytosol] + phosphate [cytosol] | several | - | - | -
L-alanyl-L-histidine diffusion extracellular to periplasm | L-alanyl-L-histidine [extracellular space] ⇌ L-alanyl-L-histidine [periplasm] | several | - | - | -
L-alanyl-L-histidine transport via ABC system, periplasmatic | L-alanyl-L-histidine [periplasm] + ATP [cytosol] + H2O [cytosol] → ADP [cytosol] + L-alanyl-L-histidine [cytosol] + H+ [cytosol] + phosphate [cytosol] | several | - | - | -
L-alanyl-L-leucine diffusion extracellular to periplasm | L-alanyl-L-leucine [extracellular space] ⇌ L-alanyl-L-leucine [periplasm] | several | - | - | -
L-alanyl-L-leucine transport via ABC system, periplasmatic | L-alanyl-L-leucine [periplasm] + ATP [cytosol] + H2O [cytosol] → ADP [cytosol] + L-alanyl-L-leucine [cytosol] + H+ [cytosol] + phosphate [cytosol] | several | - | - | -
L-alanyl-L-threonine diffusion extracellular to periplasm | L-alanyl-L-threonine [extracellular space] ⇌ L-alanyl-L-threonine [periplasm] | several | - | - | -
L-alanyl-L-threonine transport via ABC system, periplasmatic | L-alanyl-L-threonine [periplasm] + ATP [cytosol] + H2O [cytosol] → ADP [cytosol] + L-alanyl-L-threonine [cytosol] + H+ [cytosol] + phosphate [cytosol] | several | - | - | -
D-alanine diffusion extracellular to periplasm | D-alanine [extracellular space] ⇌ D-alanine [periplasm] | several | - | - | -
D-Alanine Transport via Proton Symport, periplasmatic | D-alanine [periplasm] + H+ [periplasm] ⇌ D-alanine [cytosol] + H+ [cytosol] | several | - | - | -
L-alanine diffusion extracellular to periplasm | L-alanine [extracellular space] ⇌ L-alanine [periplasm] | several | - | - | -
Transport of Alanine via Pat4, periplasmatic | L-alanine [periplasm] ⇌ L-alanine [cytosol] | several | - | - | -
L-alanine transport in via proton symport, periplasmatic | L-alanine [periplasm] + H+ [periplasm] → L-alanine [cytosol] + H+ [cytosol] | several | - | - | -
Allantoin diffusion extracellular to periplasm | Allantoin [extracellular space] ⇌ Allantoin [periplasm] | several | - | - | -
Allatoin transport in via proton symport, periplasmatic | Allantoin [periplasm] + H+ [periplasm] ⇌ Allantoin [cytosol] + H+ [cytosol] | several | - | - | -
7-Amino Nitrozepam diffusion extracellular to periplasm | 7-Amino Nitrozepam [extracellular space] ⇌ 7-Amino Nitrozepam [periplasm] | several | - | - | -
Arabinotriose diffusion extracellular to periplasm | Arabinotriose [extracellular space] ⇌ Arabinotriose [periplasm] | several | - | - | -
L-arabinose diffusion extracellular to periplasm | L-arabinose [extracellular space] ⇌ L-arabinose [periplasm] | several | - | - | -
L-arabinose transport via ABC system, periplasmatic | L-arabinose [periplasm] + ATP [cytosol] + H2O [cytosol] → ADP [cytosol] + L-arabinose [cytosol] + H+ [cytosol] + phosphate [cytosol] | several | 3.6.3.17 | - | -
Arbutin diffusion extracellular to periplasm | Arbutin [extracellular space] ⇌ Arbutin [periplasm] | several | - | - | -
arbutin transport via PEP:Pyr PTS, periplasmatic | Arbutin [periplasm] + Phosphoenolpyruvate [cytosol] → Arbutin 6-phosphate [cytosol] + Pyruvate [cytosol] | several | - | - | -
L-arginine diffusion extracellular to periplasm | L-arginine [extracellular space] ⇌ L-arginine [periplasm] | several | - | - | -
Y+Lat2 Utilized Transport, periplasmatic | L-arginine [periplasm] + Ornithine [cytosol] ⇌ L-arginine [cytosol] + Ornithine [periplasm] | several | - | - | -
ornithine transport via ABC system, periplasmatic | ATP [cytosol] + H2O [cytosol] + Ornithine [periplasm] → ADP [cytosol] + H+ [cytosol] + Ornithine [cytosol] + phosphate [cytosol] | several | 3.6.3.21 | - | -
orntithine reversible transport in via proton symport, periplasmatic | H+ [periplasm] + Ornithine [periplasm] ⇌ H+ [cytosol] + Ornithine [cytosol] | several | - | - | -
putrescine/ornithine antiporter, periplasmatic | Ornithine [cytosol] + Putrescine [periplasm] ⇌ Ornithine [periplasm] + Putrescine [cytosol] | several | - | - | -
Ornithine diffusion extracellular to periplasm | Ornithine [extracellular space] ⇌ Ornithine [periplasm] | several | - | - | -
L-aspartate diffusion extracellular to periplasm | L-aspartate [extracellular space] ⇌ L-aspartate [periplasm] | several | - | - | -
L-aspartate transport via ABC system, periplasmatic | L-aspartate [periplasm] + ATP [cytosol] + H2O [cytosol] → ADP [cytosol] + L-aspartate [cytosol] + H+ [cytosol] + phosphate [cytosol] | several | 3.6.3.21 | - | -
Aspartate transport via proton symport (2 H) irreversible, periplasmatic | L-aspartate [periplasm] + 2 H+ [periplasm] → L-aspartate [cytosol] + 2 H+ [cytosol] | several | - | - | -
L-asparate transport via proton symport (3 H), periplasmatic | L-aspartate [periplasm] + 3 H+ [periplasm] → L-aspartate [cytosol] + 3 H+ [cytosol] | several | - | - | -
Benzamide transport via proton symport, periplasm | Benzamide [periplasm] + H+ [periplasm] ⇌ Benzamide [cytosol] + H+ [cytosol] | several | - | - | -
beta-glucuronidase reaction product export Benzoate, periplasmatic | benzoate [cytosol] → benzoate [periplasm] | several | - | - | -
benzoate diffusion extracellular to periplasm | benzoate [extracellular space] ⇌ benzoate [periplasm] | several | - | - | -
chenodeoxycholate diffusion extracellular to periplasm | chenodeoxycholate [extracellular space] ⇌ chenodeoxycholate [periplasm] | several | - | - | -
calcium(2+) diffusion extracellular to periplasm | calcium(2+) [extracellular space] ⇌ calcium(2+) [periplasm] | several | 3.6.3.8 | - | -
Calcium transport via proton antiport, irreversible, periplasmatic | calcium(2+) [periplasm] + H+ [cytosol] → calcium(2+) [cytosol] + H+ [periplasm] | several | - | - | -
Cob(I)alamin diffusion extracellular to periplasm | Cob(I)alamin [extracellular space] ⇌ Cob(I)alamin [periplasm] | several | - | - | -
Cob(1)alamin transport via ABC system, periplasmatic | ATP [cytosol] + Cob(I)alamin [periplasm] + H2O [cytosol] → ADP [cytosol] + Cob(I)alamin [cytosol] + H+ [cytosol] + phosphate [cytosol] | several | 3.6.3.33 | - | -
Cobalamin secretion, periplasmatic | Cob(I)alamin [cytosol] → Cob(I)alamin [periplasm] | several | - | - | -
Cob(II)alamin diffusion extracellular to periplasm | Cob(II)alamin [extracellular space] ⇌ Cob(II)alamin [periplasm] | several | - | - | -
Cob(II)alamin transport via ABC system, periplasmatic | ATP [cytosol] + Cob(II)alamin [periplasm] + H2O [cytosol] → ADP [cytosol] + Cob(II)alamin [cytosol] + H+ [cytosol] + phosphate [cytosol] | several | - | - | -
Release of B12 by SIMPle Diffusion, periplasmatic | Adenosylcobalamin [cytosol] → Adenosylcobalamin [periplasm] | several | - | - | -
cadmium transport out via ABC system, periplasmatic | ATP [cytosol] + Cadmium [cytosol] + H2O [cytosol] → ADP [cytosol] + Cadmium [periplasm] + H+ [cytosol] + phosphate [cytosol] | several | - | - | -
Cadmium diffusion extracellular to periplasm | Cadmium [extracellular space] ⇌ Cadmium [periplasm] | several | - | - | -
L-cysteinylglycine diffusion extracellular to periplasm | L-cysteinylglycine [extracellular space] ⇌ L-cysteinylglycine [periplasm] | several | - | - | -
L-cysteinylglycine transport via ABC system, periplasmatic | ATP [cytosol] + L-cysteinylglycine [periplasm] + H2O [cytosol] → ADP [cytosol] + L-cysteinylglycine [cytosol] + H+ [cytosol] + phosphate [cytosol] | several | - | - | -
Chloramphenicol diffusion extracellular to periplasm | Chloramphenicol [extracellular space] ⇌ Chloramphenicol [periplasm] | several | - | - | -
Cholate diffusion extracellular to periplasm | Cholate [extracellular space] ⇌ Cholate [periplasm] | several | - | - | -
Citrate diffusion extracellular to periplasm | Citrate [extracellular space] ⇌ Citrate [periplasm] | several | - | - | -
citrate transport in via proton symport, periplasmatic | Citrate [periplasm] + H+ [periplasm] → Citrate [cytosol] + H+ [cytosol] | several | - | - | -
Citrate transport via succinate antiport, periplasmatic | Citrate [periplasm] + Succinate [cytosol] ⇌ Citrate [cytosol] + Succinate [periplasm] | several | - | - | -
succinate transport via proton symport (2 H), periplasmatic | 2 H+ [periplasm] + Succinate [periplasm] → 2 H+ [cytosol] + Succinate [cytosol] | several | - | - | -
Succinate transport via diffusion, periplasmatic | Succinate [cytosol] ⇌ Succinate [periplasm] | several | - | - | -
Succintate transport via proton symport (3 H), periplasmatic | 3 H+ [periplasm] + Succinate [periplasm] → 3 H+ [cytosol] + Succinate [cytosol] | several | - | - | -
Succinate diffusion extracellular to periplasm | Succinate [extracellular space] ⇌ Succinate [periplasm] | several | - | - | -
Chloride diffusion extracellular to periplasm | Chloride [extracellular space] ⇌ Chloride [periplasm] | several | - | - | -
Major Facilitator(MFS) TCDB:2.A.1.14.6, periplasmatic | Chloride [periplasm] ⇌ Chloride [cytosol] | several | - | - | -
carbon dioxide diffusion extracellular to periplasm | CO2 [extracellular space] ⇌ CO2 [periplasm] | several | - | - | -
CO2 Transporter via Diffusion, periplasmatic | CO2 [periplasm] ⇌ CO2 [cytosol] | several | - | - | -
Co2+ diffusion extracellular to periplasm | Co2+ [extracellular space] ⇌ Co2+ [periplasm] | several | - | - | -
cobalt transport in/out via permease (no H+), periplasmatic | Co2+ [cytosol] ⇌ Co2+ [periplasm] | several | - | - | -
L-Carnitine diffusion extracellular to periplasm | L-Carnitine [extracellular space] ⇌ L-Carnitine [periplasm] | several | - | - | -
Carnitine/butyrobetaine antiporter, periplasmatic | L-Carnitine [periplasm] + gamma-butyrobetaine [cytosol] ⇌ L-Carnitine [cytosol] + gamma-butyrobetaine [periplasm] | several | - | - | -
gamma-butyrobetaine diffusion extracellular to periplasm | gamma-butyrobetaine [extracellular space] ⇌ gamma-butyrobetaine [periplasm] | several | - | - | -
cytosine diffusion extracellular to periplasm | cytosine [extracellular space] ⇌ cytosine [periplasm] | several | - | - | -
cytosine transport in via proton symport, periplasmatic | cytosine [periplasm] + H+ [periplasm] → cytosine [cytosol] + H+ [cytosol] | several | - | - | -
crotonobetaine diffusion extracellular to periplasm | crotonobetaine [extracellular space] ⇌ crotonobetaine [periplasm] | several | - | - | -
Crotonobetaine transport, periplasmatic | crotonobetaine [cytosol] → crotonobetaine [periplasm] | several | - | - | -
Cu2+ diffusion extracellular to periplasm | Cu2+ [extracellular space] ⇌ Cu2+ [periplasm] | several | - | - | -
Copper transport via ABC system, periplasmatic | ATP [cytosol] + Cu2+ [periplasm] + H2O [cytosol] → ADP [cytosol] + Cu2+ [cytosol] + H+ [cytosol] + phosphate [cytosol] | several | - | - | -
Copper export via ATPase, periplasmatic | ATP [cytosol] + Cu2+ [cytosol] + H2O [cytosol] → ADP [cytosol] + Cu2+ [periplasm] + H+ [cytosol] + phosphate [cytosol] | several | - | - | -
L-cysteine diffusion extracellular to periplasm | L-cysteine [extracellular space] ⇌ L-cysteine [periplasm] | several | - | - | -
L-cysteine reversible transport via proton symport, periplasmatic | L-cysteine [periplasm] + H+ [periplasm] ⇌ L-cysteine [cytosol] + H+ [cytosol] | several | - | - | -
Cytidine diffusion extracellular to periplasm | Cytidine [extracellular space] ⇌ Cytidine [periplasm] | several | - | - | -
Cytidine Transport in via Proton Symport, Reversible, periplasmatic | Cytidine [periplasm] + H+ [periplasm] ⇌ Cytidine [cytosol] + H+ [cytosol] | several | - | - | -
Clonazepam diffusion extracellular to periplasm | Clonazepam [extracellular space] ⇌ Clonazepam [periplasm] | several | - | - | -
2-deoxyadenosine diffusion extracellular to periplasm | 2-deoxyadenosine [extracellular space] ⇌ 2-deoxyadenosine [periplasm] | several | - | - | -
deoxyadenosine transport in via proton symport reversible, periplasmatic | 2-deoxyadenosine [periplasm] + H+ [periplasm] ⇌ 2-deoxyadenosine [cytosol] + H+ [cytosol] | several | - | - | -
deoxycholic acid diffusion extracellular to periplasm | deoxycholic acid [extracellular space] ⇌ deoxycholic acid [periplasm] | several | - | - | -
Deoxycytidine diffusion extracellular to periplasm | Deoxycytidine [extracellular space] ⇌ Deoxycytidine [periplasm] | several | - | - | -
deoxycytidine transport in via proton symport reversible, periplasmatic | Deoxycytidine [periplasm] + H+ [periplasm] ⇌ Deoxycytidine [cytosol] + H+ [cytosol] | several | - | - | -
Gemcitabine diffusion extracellular to periplasm | Gemcitabine [extracellular space] ⇌ Gemcitabine [periplasm] | several | - | - | -
Cytidine Deaminase (Gemcitabine), periplasmatic | Gemcitabine + H2O + H+ → 2,2-Difluorodeoxyuridine + Ammonium | periplasm | - | - | -
2,2-Difluorodeoxyuridine diffusion extracellular to periplasm | 2,2-Difluorodeoxyuridine [extracellular space] ⇌ 2,2-Difluorodeoxyuridine [periplasm] | several | - | - | -
glycochenodeoxycholate diffusion extracellular to periplasm | glycochenodeoxycholate [extracellular space] ⇌ glycochenodeoxycholate [periplasm] | several | - | - | -
Deoxyguanosine diffusion extracellular to periplasm | Deoxyguanosine [extracellular space] ⇌ Deoxyguanosine [periplasm] | several | - | - | -
deoxyguanosine transport in via proton symport, periplasmatic | Deoxyguanosine [periplasm] + H+ [periplasm] → Deoxyguanosine [cytosol] + H+ [cytosol] | several | - | - | -
Deoxyinosine diffusion extracellular to periplasm | Deoxyinosine [extracellular space] ⇌ Deoxyinosine [periplasm] | several | - | - | -
deoxyinosine transport in via proton symport, periplasmatic | Deoxyinosine [periplasm] + H+ [periplasm] → Deoxyinosine [cytosol] + H+ [cytosol] | several | - | - | -
Dimethyl sulfoxide diffusion extracellular to periplasm | Dimethyl sulfoxide [extracellular space] ⇌ Dimethyl sulfoxide [periplasm] | several | - | - | -
Dimethyl sulfide diffusion extracellular to periplasm | Dimethyl sulfide [extracellular space] ⇌ Dimethyl sulfide [periplasm] | several | - | - | -
2-deoxy-D-ribose diffusion extracellular to periplasm | 2-deoxy-D-ribose [extracellular space] ⇌ 2-deoxy-D-ribose [periplasm] | several | - | - | -
Deoxyribose transport via ABC system, periplasmatic | ATP [cytosol] + 2-deoxy-D-ribose [periplasm] + H2O [cytosol] → ADP [cytosol] + 2-deoxy-D-ribose [cytosol] + H+ [cytosol] + phosphate [cytosol] | several | - | - | -
Deoxyuridine diffusion extracellular to periplasm | Deoxyuridine [extracellular space] ⇌ Deoxyuridine [periplasm] | several | - | - | -
deoxyuridine transport in via proton symport, periplasmatic | Deoxyuridine [periplasm] + H+ [periplasm] → Deoxyuridine [cytosol] + H+ [cytosol] | several | - | - | -
etha[c] diffusion extracellular to periplasm | Ethanolamine [extracellular space] ⇌ Ethanolamine [periplasm] | several | - | - | -
Ethanolamine transport in via proton symport, periplasmatic | Ethanolamine [periplasm] + H+ [periplasm] → Ethanolamine [cytosol] + H+ [cytosol] | several | - | - | -
ethanol diffusion extracellular to periplasm | Ethanol [extracellular space] ⇌ Ethanol [periplasm] | several | - | - | -
ethanol reversible transport via proton symport, periplasmatic | Ethanol [periplasm] + H+ [periplasm] ⇌ Ethanol [cytosol] + H+ [cytosol] | several | - | - | -
5-Fluorocytosine diffusion extracellular to periplasm | 5-Fluorocytosine [extracellular space] ⇌ 5-Fluorocytosine [periplasm] | several | - | - | -
5-fluorocytosine transport via Faciliated Diffusion, periplasmatic | 5-Fluorocytosine [periplasm] ⇌ 5-Fluorocytosine [cytosol] | several | - | - | -
Fe2+ diffusion extracellular to periplasm | Fe2+ [extracellular space] ⇌ Fe2+ [periplasm] | several | - | - | -
iron (II) transport via ABC system, periplasmatic | ATP [cytosol] + Fe2+ [periplasm] + H2O [cytosol] → ADP [cytosol] + Fe2+ [cytosol] + H+ [cytosol] + phosphate [cytosol] | several | - | - | -
Fe3+ diffusion extracellular to periplasm | Fe3+ [extracellular space] ⇌ Fe3+ [periplasm] | several | - | - | -
iron (III) transport via ABC system, periplasmatic | ATP [cytosol] + Fe3+ [periplasm] + H2O [cytosol] → ADP [cytosol] + Fe3+ [cytosol] + H+ [cytosol] + phosphate [cytosol] | several | 3.6.3.30 | - | -
Ferrichrome diffusion extracellular to periplasm | Ferrichrome [extracellular space] ⇌ Ferrichrome [periplasm] | several | - | - | -
Ferrichrome transport via ABC module, periplasmatic | ATP [cytosol] + Ferrichrome [periplasm] + H2O [cytosol] → ADP [cytosol] + Ferrichrome [cytosol] + H+ [cytosol] + phosphate [cytosol] | several | 3.6.3.34 | - | -
Formate diffusion extracellular to periplasm | Formate [extracellular space] ⇌ Formate [periplasm] | several | - | - | -
formate transport in via proton symport, periplasmatic | Formate [periplasm] + H+ [periplasm] ⇌ Formate [cytosol] + H+ [cytosol] | several | - | - | -
D-Fructose diffusion extracellular to periplasm | D-Fructose [extracellular space] ⇌ D-Fructose [periplasm] | several | - | - | -
D-fructose transport via PEP:Pyr PTS, periplasmatic | D-Fructose [periplasm] + Phosphoenolpyruvate [cytosol] → D-Fructose 1-phosphate [cytosol] + Pyruvate [cytosol] | several | - | - | -
L-Fucose 1-phosphate diffusion extracellular to periplasm | L-Fucose 1-phosphate [extracellular space] ⇌ L-Fucose 1-phosphate [periplasm] | several | - | - | -
Fucose 1-phosphate transport via phosphate antiport, periplasmatic | L-Fucose 1-phosphate [periplasm] + 2 phosphate [cytosol] ⇌ L-Fucose 1-phosphate [cytosol] + 2 phosphate [periplasm] | several | - | - | -
L-fucose diffusion extracellular to periplasm | L-fucose [extracellular space] ⇌ L-fucose [periplasm] | several | - | - | -
L-fucose transport via proton symport (2 per proton), periplasmatic | 2 L-fucose [periplasm] + H+ [periplasm] ⇌ 2 L-fucose [cytosol] + H+ [cytosol] | several | - | - | -
Fumarate diffusion extracellular to periplasm | Fumarate [extracellular space] ⇌ Fumarate [periplasm] | several | - | - | -
Fumarate transport via proton symport (2 H), periplasmatic | Fumarate [periplasm] + 2 H+ [periplasm] → Fumarate [cytosol] + 2 H+ [cytosol] | several | - | - | -
fumarate reversible transport via symport, periplasmatic | Fumarate [periplasm] + H+ [periplasm] ⇌ Fumarate [cytosol] + H+ [cytosol] | several | - | - | -
D-Glucose 6-phosphate diffusion extracellular to periplasm | D-Glucose 6-phosphate [extracellular space] ⇌ D-Glucose 6-phosphate [periplasm] | several | - | - | -
Glucose-6-phosphate transport via phosphate antiport, periplasmatic | D-Glucose 6-phosphate [periplasm] + 2 phosphate [cytosol] → D-Glucose 6-phosphate [cytosol] + 2 phosphate [periplasm] | several | - | - | -
D-Galactarate diffusion extracellular to periplasm | D-Galactarate [extracellular space] ⇌ D-Galactarate [periplasm] | several | - | - | -
galactarate transport in via proton symport, periplasmatic | D-Galactarate [periplasm] + H+ [periplasm] ⇌ D-Galactarate [cytosol] + H+ [cytosol] | several | - | - | -
galactitol diffusion extracellular to periplasm | galactitol [extracellular space] ⇌ galactitol [periplasm] | several | - | - | -
Galactitol transport via PEP:Pyr PTS, periplasmatic | galactitol [periplasm] + Phosphoenolpyruvate [cytosol] → Galactitol 1-phosphate [cytosol] + Pyruvate [cytosol] | several | - | - | -
galacturonate transport in via proton symport, periplasmatic | D-Galacturonate [cytosol] + H+ [cytosol] ⇌ D-Galacturonate [periplasm] + H+ [periplasm] | several | - | - | -
D-Galacturonate diffusion extracellular to periplasm | D-Galacturonate [extracellular space] ⇌ D-Galacturonate [periplasm] | several | - | - | -
D-Galactose diffusion extracellular to periplasm | D-Galactose [extracellular space] ⇌ D-Galactose [periplasm] | several | - | - | -
D-galactose transport via ABC system, periplasmatic | ATP [cytosol] + D-Galactose [periplasm] + H2O [cytosol] → ADP [cytosol] + D-Galactose [cytosol] + H+ [cytosol] + phosphate [cytosol] | several | 3.6.3.17 | - | -
D-Galactose Transport via Proton Symport, periplasmatic | D-Galactose [periplasm] + 2 H+ [periplasm] ⇌ D-Galactose [cytosol] + 2 H+ [cytosol] | several | - | - | -
D-Glucosamine diffusion extracellular to periplasm | D-Glucosamine [extracellular space] ⇌ D-Glucosamine [periplasm] | several | - | - | -
D-glucosamine transport via PEP:Pyr PTS, periplasmatic | D-Glucosamine [periplasm] + Phosphoenolpyruvate [cytosol] → D-Glucosamine 6-phosphate [cytosol] + Pyruvate [cytosol] | several | - | - | -
glucosamine transport (proton symport), periplasmatic | D-Glucosamine [periplasm] + H+ [periplasm] ⇌ D-Glucosamine [cytosol] + H+ [cytosol] | several | - | - | -
gamma-butyrobetaine transport, periplasmatic | gamma-butyrobetaine [cytosol] → gamma-butyrobetaine [periplasm] | several | - | - | -
glycolaldehyde diffusion extracellular to periplasm | glycolaldehyde [extracellular space] ⇌ glycolaldehyde [periplasm] | several | - | - | -
Glycoaldehydye reversible transport, periplasmatic | glycolaldehyde [periplasm] ⇌ glycolaldehyde [cytosol] | several | - | - | -
Glycocholate diffusion extracellular to periplasm | glycocholate [extracellular space] ⇌ glycocholate [periplasm] | several | - | - | -
D-gluconate diffusion extracellular to periplasm | D-gluconate [extracellular space] ⇌ D-gluconate [periplasm] | several | - | - | -
D-gluconate transport via proton symport, reversible, periplasmatic | D-gluconate [periplasm] + H+ [periplasm] ⇌ D-gluconate [cytosol] + H+ [cytosol] | several | - | - | -
D-glucarate(2-) diffusion extracellular to periplasm | D-glucarate(2-) [extracellular space] ⇌ D-glucarate(2-) [periplasm] | several | - | - | -
glucarate transport in via proton symport, periplasmatic | D-glucarate(2-) [periplasm] + H+ [periplasm] ⇌ D-glucarate(2-) [cytosol] + H+ [cytosol] | several | - | - | -
D-glucuronate diffusion extracellular to periplasm | D-glucuronate [extracellular space] ⇌ D-glucuronate [periplasm] | several | - | - | -
glucuronate transport in via proton symport, periplasmatic | D-glucuronate [periplasm] + H+ [periplasm] ⇌ D-glucuronate [cytosol] + H+ [cytosol] | several | - | - | -
D-glucose diffusion extracellular to periplasm | D-glucose [extracellular space] ⇌ D-glucose [periplasm] | several | - | - | -
D-glucose transport via ABC system, periplasmatic | ATP [cytosol] + D-glucose [periplasm] + H2O [cytosol] → ADP [cytosol] + D-glucose [cytosol] + H+ [cytosol] + phosphate [cytosol] | several | 3.6.3.17 | - | -
D-glucose transport via PEP:Pyr PTS, periplasmatic | D-glucose [periplasm] + Phosphoenolpyruvate [cytosol] → D-Glucose 6-phosphate [cytosol] + Pyruvate [cytosol] | several | - | - | -
D-glucose transport in via proton symport, periplasmatic | D-glucose [periplasm] + H+ [periplasm] → D-glucose [cytosol] + H+ [cytosol] | several | - | - | -
L-glutamine diffusion extracellular to periplasm | L-glutamine [extracellular space] ⇌ L-glutamine [periplasm] | several | - | - | -
L-glutamine transport via ABC system, periplasmatic | ATP [cytosol] + L-glutamine [periplasm] + H2O [cytosol] → ADP [cytosol] + L-glutamine [cytosol] + H+ [cytosol] + phosphate [cytosol] | several | 3.6.3.21 | - | -
L-glutamate diffusion extracellular to periplasm | L-glutamate [extracellular space] ⇌ L-glutamate [periplasm] | several | - | - | -
L-glutamate transport via ABC system, periplasmatic | ATP [cytosol] + L-glutamate [periplasm] + H2O [cytosol] → ADP [cytosol] + L-glutamate [cytosol] + H+ [cytosol] + phosphate [cytosol] | several | 3.6.3.21 | - | -
L-glutamate transport via proton symport, reversible, periplasmatic | L-glutamate [periplasm] + H+ [periplasm] ⇌ L-glutamate [cytosol] + H+ [cytosol] | several | - | - | -
Major Facilitator (Mfs) Tcdb:2.A.18.6.3, periplasmatic | L-glutamate [periplasm] + Sodium [periplasm] → L-glutamate [cytosol] + Sodium [cytosol] | several | - | - | -
Glycyl-L-asparagine diffusion extracellular to periplasm | Glycyl-L-asparagine [extracellular space] ⇌ Glycyl-L-asparagine [periplasm] | several | - | - | -
Glycyl-L-asparagine transport via ABC system, periplasmatic | ATP [cytosol] + Glycyl-L-asparagine [periplasm] + H2O [cytosol] → ADP [cytosol] + Glycyl-L-asparagine [cytosol] + H+ [cytosol] + phosphate [cytosol] | several | - | - | -
Glycyl-L-aspartate diffusion extracellular to periplasm | Glycyl-L-aspartate [extracellular space] ⇌ Glycyl-L-aspartate [periplasm] | several | - | - | -
Glycyl-L-aspartate transport via ABC system, periplasmatic | ATP [cytosol] + Glycyl-L-aspartate [periplasm] + H2O [cytosol] → ADP [cytosol] + Glycyl-L-aspartate [cytosol] + H+ [cytosol] + phosphate [cytosol] | several | - | - | -
glycine betaine diffusion extracellular to periplasm | glycine betaine [extracellular space] ⇌ glycine betaine [periplasm] | several | - | - | -
Glycine betaine transport via ABC system, periplasmatic | ATP [cytosol] + glycine betaine [periplasm] + H2O [cytosol] → ADP [cytosol] + glycine betaine [cytosol] + H+ [cytosol] + phosphate [cytosol] | several | - | - | -
Glycerol 3-phosphate diffusion extracellular to periplasm | Glycerol 3-phosphate [extracellular space] ⇌ Glycerol 3-phosphate [periplasm] | several | - | - | -
sn-Glycerol 3-phosphate transport via ABC system, periplasmatic | ATP [cytosol] + Glycerol 3-phosphate [periplasm] + H2O [cytosol] → ADP [cytosol] + Glycerol 3-phosphate [cytosol] + H+ [cytosol] + phosphate [cytosol] | several | 3.6.3.20 | - | -
glycerol-3-phosphate transport in via proton symport irreversible, periplasmatic | Glycerol 3-phosphate [periplasm] + H+ [periplasm] → Glycerol 3-phosphate [cytosol] + H+ [cytosol] | several | - | - | -